Tetrahydrobiopterin metabolism in Escherichia coli KTE62
Subsystem of AGORA2 Escherichia coli KTE62, a genome-scale metabolic model of Escherichia coli KTE62, version 2.01. It holds 3 reactions and 2 genes.

reaction | equation | compartment | EC | gene rule | PMID
DHPR: 6, 7-Dihydropteridine Reductase | 6,7-dihydrobiopterin + H+ + NADH → NAD+ + 5,6,7,8-tetrahydrobiopterin | cytosol | 1.5.1.34 | A1SW_RS18115 | -
GTPCI: GTP Cyclohydrolase I | GTP + H2O → 7,8-dihydroneopterin 3-triphosphate(4-) + Formate + H+ | cytosol | 3.5.4.16 | 1182669.3.2982_1.peg | -
r0398: NADPH:6, 7-Dihydropteridine Oxidoreductase Ec:1.5.1.34 | 6,7-dihydrobiopterin + H+ + NADPH → NADP+ + 5,6,7,8-tetrahydrobiopterin | cytosol | - | A1SW_RS18115 | -